One subsystem of Methylomicrobium (SergioBordel/ModelsMethanotrophs), a genome-scale metabolic model of Methylotuvimicrobium alcaliphilum: 12 reactions and 43 genes.
The model file names no subsystems; reactions are grouped by the subsystem or pathway that their identifiers have in BiGG, VMH, KEGG or MetaCyc, so a group may be only a fragment of its pathway.

1. Glycerate NAD plus oxidoreductase, EC 1.1.1.60
   NAD + Glycerate <=> NADH + H+ + Tartronate semialdehyde  (cytosol_0)

2. Glycerate NADP plus oxidoreductase, EC 1.1.1.60
   NADP + Glycerate <=> NADPH + H+ + Tartronate semialdehyde  (cytosol_0)

3. hydroxypyruvate aldose ketose isomerase, EC 5.3.1.22
   Hydroxypyruvate <=> Tartronate semialdehyde  (cytosol_0)
   Genes: 6666666.308629.peg.3068

4. Glycolate:NADP+ oxidoreductase, EC 1.1.1.26, 1.1.1.79
   NADP + Glycolate <=> NADPH + Glyoxalate + H+  (cytosol_0)

5. Glycolate:NAD+ oxidoreductase, EC 1.1.1.26, 1.1.1.29, 1.1.99.14
   NAD + Glycolate <=> NADH + Glyoxalate + H+  (cytosol_0)

6. L erythro 3 Methylmalyl CoA glyoxylate lyase propanoyl CoA forming, EC 4.1.3.24
   Glyoxalate + H+ + Propionyl-CoA <=> L-erythro-3-Methylmalyl-CoA  (cytosol_0)
   Genes: 6666666.308629.peg.3422 or 6666666.308629.peg.3422

7. 3S 3 carboxy 3 hydroxypropanoyl CoA glyoxylate lyase acetyl CoA forming, EC 4.1.3.24
   Malyl-CoA <=> Acetyl-CoA + Glyoxalate  (cytosol_0)

8. Oxalate:CoA ligase (AMP-forming), EC 6.2.1.8
   ATP + CoA + Oxalate <=> PPi + AMP + Oxalyl-CoA  (cytosol_0)

9. glycine synthase, EC 1.4.4.2, 1.8.1.4, 2.1.2.10
   NAD + Glycine + Tetrahydrofolate <=> NADH + CO2 + NH3 + 5-10-Methylenetetrahydrofolate  (cytosol_0)
   Genes: 6666666.308629.peg.1429

10. Glycolate oxygen 2 oxidoreductase, EC 1.1.3.15
   O2 + Glycolate => H2O2 + Glyoxalate  (cytosol_0)
   Genes: 6666666.308629.peg.3170 or 6666666.308629.peg.3192 or 6666666.308629.peg.2330 or 6666666.308629.peg.3822 or 6666666.308629.peg.3198 or 6666666.308629.peg.125 or 6666666.308629.peg.2470 or 6666666.308629.peg.50 or 6666666.308629.peg.1444 or 6666666.308629.peg.1323 or 6666666.308629.peg.4144 or 6666666.308629.peg.427 or 6666666.308629.peg.752 or 6666666.308629.peg.4136 or 6666666.308629.peg.3302 or 6666666.308629.peg.3018 or 6666666.308629.peg.1439 or 6666666.308629.peg.4058 or 6666666.308629.peg.2422 or 6666666.308629.peg.3267 or 6666666.308629.peg.3104 or 6666666.308629.peg.1526 or 6666666.308629.peg.718 or 6666666.308629.peg.1173 or 6666666.308629.peg.2407 or 6666666.308629.peg.818 or 6666666.308629.peg.3125 or 6666666.308629.peg.2092 or 6666666.308629.peg.1766 or 6666666.308629.peg.3763 or 6666666.308629.peg.3416 or 6666666.308629.peg.4099 or 6666666.308629.peg.850 or 6666666.308629.peg.2682 or 6666666.308629.peg.1034 or 6666666.308629.peg.15 or 6666666.308629.peg.4121 or 6666666.308629.peg.3215

11. (3R)-3-Hydroxybutanoyl-CoA hydro-lyase, EC 4.2.1.55
   (R)-3-Hydroxybutanoyl-CoA <=> H2O + Crotonyl-CoA  (cytosol_0)

12. Formate:NAD+ oxidoreductase, EC 1.17.1.9, 1.2.1.2
   NAD + Formate => NADH + CO2  (cytosol_0)
   Genes: 6666666.308629.peg.229 or 6666666.308629.peg.1998

Genes: 6666666.308629.peg.1429, 6666666.308629.peg.3422, 6666666.308629.peg.3170, 6666666.308629.peg.3192, 6666666.308629.peg.2330, 6666666.308629.peg.3822, 6666666.308629.peg.3198, 6666666.308629.peg.125, 6666666.308629.peg.2470, 6666666.308629.peg.50, 6666666.308629.peg.1444, 6666666.308629.peg.1323, 6666666.308629.peg.4144, 6666666.308629.peg.427, 6666666.308629.peg.752, 6666666.308629.peg.4136, 6666666.308629.peg.3302, 6666666.308629.peg.3018, 6666666.308629.peg.1439, 6666666.308629.peg.4058, 6666666.308629.peg.2422, 6666666.308629.peg.3267, 6666666.308629.peg.3104, 6666666.308629.peg.1526, 6666666.308629.peg.718, 6666666.308629.peg.1173, 6666666.308629.peg.2407, 6666666.308629.peg.818, 6666666.308629.peg.3125, 6666666.308629.peg.2092, 6666666.308629.peg.1766, 6666666.308629.peg.3763, 6666666.308629.peg.3416, 6666666.308629.peg.4099, 6666666.308629.peg.850, 6666666.308629.peg.2682, 6666666.308629.peg.1034, 6666666.308629.peg.15, 6666666.308629.peg.4121, 6666666.308629.peg.3215, 6666666.308629.peg.229, 6666666.308629.peg.1998, 6666666.308629.peg.3068

Subsystem: Glyoxylate and dicarboxylate metabolism